Exchange and demand reactions in Treponema pallidum
Subsystem of 160.25 (emmamglass/PATHGENN), a genome-scale metabolic model of Treponema pallidum. It holds 50 reactions.

Boundary reactions, extracellular, both ways: K+; Co2+; Folate; L-Lysine; L-Valine; L-Alanine; Mg; methanophenazine (reduced); Ca2+; L-Cysteine; Fe2+; L-Methionine; BIOT; Phosphate; L-Tryptophan; Riboflavin; Nicotinamide; Cl-; HYXN; Mn2+; Cytosine; L-Histidine; L-Isoleucine; L-Arginine; L-Leucine; Na+; L-Tyrosine; PAN; L-Threonine; Pyridoxol; heterodisulfide; L-Asparagine; L-Aspartate; L-Glutamine; L-Glutamate; Glycine; L-Phenylalanine; L-Proline; L-Serine; D-Glucose.

Boundary reactions, cytosol, both ways: 3-Sulfopyruvate; methanophenazine (oxidized); CoM-S-S-CoB; 2-Oxoglutarate; Sulfate; N2; Oxaloacetate; (2R)-2,3-bis(octadecanoyloxy)propyl phosphate; L-Serine.

Boundary reactions, cytosol, leaves the system: Biomass.